filtered-Reactions.tbl (DriesClose/Validation-PaRMMoSaHN): serotonin degradation
Organism: an organism or community that the file does not name
41 reactions and 5 genes.

1. 2,5-dioxopentanoate:NADP+ 5-oxidoreductase (rxn00196_c0), EC 1.2.1.3, 1.1.1.70
   H2O + NADP + 2,5-Dioxopentanoate ⇌ 2 H+ + 2-Oxoglutarate + NADPH  (cytosol)
   Genes: KMAKEL_18435 or KMAKEL_18440
   KEGG R00264; MetaNetX MNXR106443

2. Ethanol:NAD+ oxidoreductase (rxn00543_c0), EC 1.1.1.1
   NAD + Ethanol ⇌ H+ + NADH + Acetaldehyde  (cytosol)
   Genes: KMAKEL_11665
   KEGG R00754; MetaNetX MNXR95725

3. Acetaldehyde:NAD+ oxidoreductase (rxn00506_c0), EC 1.2.1.3, 1.1.1.70
   H2O + NAD + Acetaldehyde → 2 H+ + NADH + Acetate  (cytosol)
   Genes: KMAKEL_18435 or KMAKEL_18440
   KEGG R00710; MetaNetX MNXR95749

4. aldehyde dehydrogenase, putative / antiquitin, putative (rxn31363_c0), EC 1.2.1.3, 1.1.1.70
   H2O + NADP + Acetaldehyde → 2 H+ + NADPH + Acetate  (cytosol)
   Genes: KMAKEL_18435 or KMAKEL_18440

5. 3-aminopropanal:NAD+ oxidoreductase (rxn00653_c0), EC 1.2.1.3, 1.1.1.70
   2 H+ + NADH + beta-Alanine ⇌ H2O + NAD + 3-Aminopropanal  (cytosol)
   Genes: KMAKEL_18435 or KMAKEL_18440
   KEGG R00904; MetaNetX MNXR95748

6. Glycerol:NAD+ oxidoreductase (rxn00763_c0), EC 1.1.1.1
   NAD + Glycerol ⇌ H+ + NADH + D-Glyceraldehyde  (cytosol)
   Genes: KMAKEL_11665
   KEGG R01036; MetaNetX MNXR95709

7. D-Glyceraldehyde:NAD+ oxidoreductase (rxn01286_c0), EC 1.2.1.3, 1.1.1.70
   H2O + NAD + D-Glyceraldehyde → 2 H+ + NADH + Glycerate  (cytosol)
   Genes: KMAKEL_18435 or KMAKEL_18440
   KEGG R01752; MetaNetX MNXR100310

8. 4-Aminobutyraldehyde:NAD+ oxidoreductase (rxn01459_c0), EC 1.2.1.3, 1.1.1.70
   H2O + NADP + 4-Aminobutanal → 2 H+ + NADPH + GABA  (cytosol)
   Genes: KMAKEL_18435 or KMAKEL_18440
   KEGG R01986; MetaNetX MNXR94991

9. Retinol:NAD+ oxidoreductase (rxn01530_c0), EC 1.1.1.1
   NAD + Retinol ⇌ H+ + NADH + Retinal  (cytosol)
   Genes: KMAKEL_11665
   KEGG R02124; MetaNetX MNXR103439

10. Propane-1,3-diol:NAD+ 1-oxidoreductase (rxn01710_c0), EC 1.1.1.1
   H+ + NADH + Propanal ⇌ NAD + Optal  (cytosol)
   Genes: KMAKEL_07150 or KMAKEL_11665 or KMAKEL_13690 or KMAKEL_18435 or KMAKEL_18440
   KEGG R02377; MetaNetX MNXR95727

11. 4-aminobutanal:NAD+ 1-oxidoreductase (rxn01851_c0), EC 1.2.1.3, 1.1.1.70
   H2O + NAD + 4-Aminobutanal → 2 H+ + NADH + GABA  (cytosol)
   Genes: KMAKEL_18435 or KMAKEL_18440
   KEGG R02549; MetaNetX MNXR95191

12. Phenylethylalcohol:NAD+ oxidoreductase (rxn01902_c0), EC 1.1.1.1
   NAD + 2-phenylethanol ⇌ H+ + NADH + alpha-Tolualdehyde  (cytosol)
   Genes: KMAKEL_11665
   KEGG R02611; MetaNetX MNXR95722

13. Indole-3-acetaldehyde:NAD+ oxidoreductase (rxn01937_c0), EC 1.2.1.3, 1.1.1.70
   H2O + NAD + Indoleacetaldehyde ⇌ 2 H+ + NADH + Indoleacetate  (cytosol)
   Genes: KMAKEL_18435 or KMAKEL_18440
   KEGG R02678; MetaNetX MNXR95744

14. 2-Propyn-1-al:NAD+ oxidoreductase (rxn02106_c0), EC 1.2.1.3, 1.1.1.70
   H2O + NAD + 2-Propyn-1-al ⇌ 2 H+ + NADH + Propynoate  (cytosol)
   Genes: KMAKEL_18435 or KMAKEL_18440
   KEGG R02940; MetaNetX MNXR107839

15. D-Glucuronolactone:NAD+ oxidoreductase (rxn02122_c0), EC 1.2.1.3, 1.1.1.70
   2 H2O + NAD + Glucurone → 3 H+ + NADH + D-Glucarate  (cytosol)
   Genes: KMAKEL_18435 or KMAKEL_18440
   KEGG R02957; MetaNetX MNXR95753

16. 4-Trimethylammoniobutanal:NAD+ 1-oxidoreductase (rxn02350_c0), EC 1.2.1.3, 1.1.1.70
   H2O + NAD + 4-Trimethylammoniobutanal ⇌ 2 H+ + NADH + gamma-butyrobetaine  (cytosol)
   Genes: KMAKEL_18435 or KMAKEL_18440
   KEGG R03283; MetaNetX MNXR108074

17. 3,4-Dihydroxyphenylacetaldehyde:NAD+ oxidoreductase (rxn02364_c0), EC 1.2.1.3, 1.1.1.70
   H2O + NAD + Protocatechuatealdehyde ⇌ 2 H+ + NADH + Homoprotocatechuate  (cytosol)
   Genes: KMAKEL_18435 or KMAKEL_18440
   KEGG R03300; MetaNetX MNXR94831

18. (S)-Methylmalonate semialdehyde:NAD+ oxidoreductase (rxn02729_c0), EC 1.2.1.3, 1.1.1.70
   H2O + NAD + 3-Oxo-2-methylpropanoate ⇌ 2 H+ + NADH + Methylmalonate  (cytosol)
   Genes: KMAKEL_18435 or KMAKEL_18440

19. Imidazole acetaldehyde:NAD+ oxidoreductase (rxn02853_c0), EC 1.2.1.3, 1.1.1.70
   H2O + NAD + Imidazole acetaldehyde ⇌ 2 H+ + NADH + 4-Imidazoleacetate  (cytosol)
   Genes: KMAKEL_18435 or KMAKEL_18440
   KEGG R04065; MetaNetX MNXR95745

20. 4-Hydroxyphenylethanol:NAD+ oxidoreductase (rxn02996_c0), EC 1.1.1.1
   NAD + Tyrosol ⇌ H+ + NADH + 4-Hydroxyphenylacetaldehyde  (cytosol)
   Genes: KMAKEL_11665
   KEGG R04304; MetaNetX MNXR108795

21. rxn03282 (rxn03282_c0), EC 1.1.1.1
   NAD + 5beta-Cholestane-3alpha,7alpha,26-triol ⇌ H+ + NADH + 3alpha,7alpha-Dihydroxy-5beta-cholestan-26-al  (cytosol)
   Genes: KMAKEL_11665
   KEGG R04805; MetaNetX MNXR109129

22. 3alpha,7alpha-Dihydroxy-5beta-cholestan-26-al:NAD+ oxidoreductase (rxn03106_c0), EC 1.2.1.3, 1.1.1.70
   H2O + NAD + 3alpha,7alpha-Dihydroxy-5beta-cholestan-26-al ⇌ 2 H+ + NADH + 3alpha,7alpha-Dihydroxy-5beta-cholestanate  (cytosol)
   Genes: KMAKEL_18435 or KMAKEL_18440
   KEGG R04506; MetaNetX MNXR108934

23. 3,4-Dihydroxyphenylethyleneglycol:NAD+ oxidoreductase (rxn03333_c0), EC 1.1.1.1
   NAD + 3,4-Dihydroxyphenylethyleneglycol ⇌ H+ + NADH + 3,4-Dihydroxymandelaldehyde  (cytosol)
   Genes: KMAKEL_11665
   KEGG R04880; MetaNetX MNXR94833

24. 3,4-Dihydroxymandelaldehyde:NAD+ oxidoreductase (rxn03335_c0), EC 1.2.1.3, 1.1.1.70
   H2O + NAD + 3,4-Dihydroxymandelaldehyde ⇌ 2 H+ + NADH + Dihydroxymandelic acid  (cytosol)
   Genes: KMAKEL_18435 or KMAKEL_18440
   KEGG R04882; MetaNetX MNXR109188

25. 3-Methoxy-4-hydroxyphenylglycolaldehyde:NAD+ oxidoreductase (rxn03343_c0), EC 1.2.1.3, 1.1.1.70
   H2O + NAD + 3-Methoxy-4-hydroxyphenylglycolaldehyde ⇌ 2 H+ + NADH + Vanillylmandelic acid  (cytosol)
   Genes: KMAKEL_18435 or KMAKEL_18440
   KEGG R04891; MetaNetX MNXR109196

26. 5-Hydroxyindoleacetaldehyde:NAD+ oxidoreductase (rxn03354_c0), EC 1.2.1.3, 1.1.1.70
   H2O + NAD + 5-Hydroxyindoleacetaldehyde ⇌ 2 H+ + NADH + 5-Hydroxyindoleacetate  (cytosol)
   Genes: KMAKEL_18435 or KMAKEL_18440
   KEGG R04903; MetaNetX MNXR109205

27. N4-Acetylaminobutanal:NAD+ oxidoreductase (rxn03423_c0), EC 1.2.1.3, 1.1.1.70
   H2O + NAD + N4-Acetylaminobutanal ⇌ 2 H+ + NADH + 4-Acetamidobutanoate  (cytosol)
   Genes: KMAKEL_18435 or KMAKEL_18440
   KEGG R05050; MetaNetX MNXR101805

28. Chloroacetaldehyde:NAD+ oxidoreductase (rxn03598_c0), EC 1.2.1.3, 1.1.1.70
   H2O + NAD + 2-Chloroethanal ⇌ 2 H+ + NADH + Chloroacetic acid  (cytosol)
   Genes: KMAKEL_18435 or KMAKEL_18440
   KEGG R05286; MetaNetX MNXR109457

29. 3-Methylbutanol:NAD(P) oxidoreductase (rxn03955_c0), EC 1.1.1.1
   NAD + Isoamyl alcohol ⇌ H+ + NADH + 3-Methylbutanal  (cytosol)
   Genes: KMAKEL_11665
   MetaNetX MNXR95720

30. Aldehyde:NAD+ oxidoreductase (rxn04234_c0), EC 1.2.1.3, 1.1.1.70
   H2O + NAD + Perillaldehyde ⇌ 2 H+ + NADH + Perillic acid  (cytosol)
   Genes: KMAKEL_18435 or KMAKEL_18440
   KEGG R06366; MetaNetX MNXR110183

31. 1-hydroxymethylnaphthalene:NAD+ oxidoreductase (rxn04726_c0), EC 1.1.1.1
   NAD + 1-Naphthalenemethanol ⇌ H+ + NADH + 1-Naphthaldehyde  (cytosol)
   Genes: KMAKEL_11665
   KEGG R06917; MetaNetX MNXR110642

32. (2-naphthyl)methanol:NAD+ oxidoreductase (rxn04736_c0), EC 1.1.1.1
   NAD + (2-Naphthyl)methanol ⇌ H+ + NADH + 2-Naphthaldehyde  (cytosol)
   Genes: KMAKEL_11665
   KEGG R06927; MetaNetX MNXR110652

33. Trichloroethanol:NAD+ oxidoreductase (rxn04908_c0), EC 1.1.1.1
   H+ + NADH + Chloral hydrate → H2O + NAD + Trichloroethanol  (cytosol)
   Genes: KMAKEL_11665
   KEGG R07105; MetaNetX MNXR110813

34. 1-octanal dehydrogenase (NAD+) (rxn09975_c0), EC 1.2.1.3, 1.1.1.70
   H2O + NAD + octanal ⇌ 2 H+ + NADH + octanoate  (cytosol)
   Genes: KMAKEL_18435 or KMAKEL_18440
   MetaNetX MNXR95760

35. alcophosphamide:NAD+ oxidoreductase (rxn11809_c0), EC 1.1.1.1
   H+ + NADH + Aldophosphamide ⇌ NAD + Alcophosphamide  (cytosol)
   Genes: KMAKEL_11665
   KEGG R08281; MetaNetX MNXR111836

36. 2-phenyl-1,3-propanediol monocarbamate:NAD+ oxidoreductase (rxn11834_c0), EC 1.1.1.1
   NAD + 2-Phenyl-1,3-propanediol monocarbamate ⇌ H+ + NADH + 3-Carbamoyl-2-phenylpropionaldehyde  (cytosol)
   Genes: KMAKEL_11665
   KEGG R08306; MetaNetX MNXR111858

37. 4-hydroxy-5-phenyltetrahydro-1,3-oxazin-2-one:NAD+ oxidoreductase (rxn11838_c0), EC 1.1.1.1
   NAD + 4-Hydroxy-5-phenyltetrahydro-1,3-oxazin-2-one ⇌ H+ + NADH + 5-Phenyl-1,3-oxazinane-2,4-dione  (cytosol)
   Genes: KMAKEL_11665
   KEGG R08310; MetaNetX MNXR111862

38. trans-3-Chloro-2-propene-1-ol:NAD+ oxidoreductase (rxn14054_c0), EC 1.1.1.1
   NAD + trans-3-Chloro-2-propene-1-ol ⇌ H+ + NADH + 3-Chloroallyl aldehyde  (cytosol)
   Genes: KMAKEL_11665
   KEGG R05233; MetaNetX MNXR109409

39. cis-3-Chloro-2-propene-1-ol:NAD+ oxidoreductase (rxn14089_c0), EC 1.1.1.1
   NAD + cis-3-Chloro-2-propene-1-ol ⇌ H+ + NADH + cis-3-Chloroallyl aldehyde  (cytosol)
   Genes: KMAKEL_11665
   KEGG R05234; MetaNetX MNXR109410

40. 3-Butyn-1-al:NAD+ oxidoreductase (rxn33160_c0), EC 1.2.1.3, 1.1.1.70
   H2O + NAD + 3-Butyn-1-al ⇌ 2 H+ + NADH + 3-Butynoate  (cytosol)
   Genes: KMAKEL_18435 or KMAKEL_18440

41. ALDEHYDE DEHYDROGENASE (rxn38862_c0), EC 1.2.1.3, 1.1.1.70
   H2O + NAD + 2-Oxopropanal → Pyruvate + 2 H+ + NADH  (cytosol)
   Genes: KMAKEL_18435 or KMAKEL_18440